Organism: Bos taurus
Category: Metabolic
Propagated by homology from PW026868

## Summary
A triglyceride (TG, triacylglycerol, TAG, or triacylglyceride) is an ester derived from glycerol and three fatty acids. Triglycerides are the main constituents of body fat in humans and other animals, as well as vegetable fat. They are also present in the blood to enable the bidirectional transference of adipose fat and blood glucose from the liver, and are a major component of human skin oils. (Wikipedia) De novo biosynthesis of triglycerides is also known as the phosphatidic acid pathway, and it is mainly associated with the liver and adipose tissue. All membrane-localized enzymes are coloured dark green in the image. First, dihydroxyacetone phosphate (or glycerone phosphate) from glycolysis is used by the cytosolic enzyme glycerol-3-phosphate dehydrogenase [NAD(+)] to synthesize sn-glycerol 3-phosphate. Second, the mitochondrial outer membrane enzyme glycerol-3-phosphate acyltransferase esterifies an acyl-group to the sn-1 position of sn-glycerol 3-phosphate to form 1-acyl-sn-glycerol 3-phosphate (lysophosphatidic acid or LPA). The next three steps are localized to the endoplasmic reticulum membrane. The enzyme 1-acyl-sn-glycerol-3-phosphate acyltransferase converts LPA into phosphatidic acid (1,2-diacyl-sn-glycerol 3-phosphate) by esterifying an acyl-group to the sn-2 position of the glycerol backbone. Next, magnesium-dependent phosphatidate phosphatase catalyzes the conversion of phosphatidic acid into diacylglycerol. Last, the enzyme diacylglycerol O-acyltransferase synthesizes triacylglycerol from diacylglycerol and a fatty acyl-CoA.

## Proteins
Glycerol-3-phosphate dehydrogenase [NAD(+)], cytoplasmic (GPD1, Q5EA88)

## Metabolites
Clupanodonoyl-CoA; Coenzyme A; DG(20:4(8Z,11Z,14Z,17Z)/18:4(6Z,9Z,12Z,15Z)/0:0); Dihydroxyacetone phosphate; Eicosatetraenoyl-CoA; Glycerol 3-phosphate; Hydrogen Ion; LysoPA(20:4(8Z,11Z,14Z,17Z)/0:0); NAD; NADH; PA(20:4(8Z,11Z,14Z,17Z)/18:4(6Z,9Z,12Z,15Z)); Phosphate; Stearidonoyl-CoA; TG(20:4(8Z,11Z,14Z,17Z)/18:4(6Z,9Z,12Z,15Z)/22:5(7Z,10Z,13Z,16Z,19Z)); Water

## Reactions among these elements
1. Dihydroxyacetone phosphate + NADH => Glycerol 3-phosphate + NAD; catalyst: Glycerol-3-phosphate dehydrogenase [NAD(+)], cytoplasmic (GPD1)
2. Eicosatetraenoyl-CoA + Glycerol 3-phosphate => Coenzyme A + LysoPA(20:4(8Z,11Z,14Z,17Z)/0:0); catalyst: Glycerol-3-phosphate acyltransferase (GNPAT)
3. LysoPA(20:4(8Z,11Z,14Z,17Z)/0:0) + Stearidonoyl-CoA => Coenzyme A + PA(20:4(8Z,11Z,14Z,17Z)/18:4(6Z,9Z,12Z,15Z)); catalyst: 1-Acyl-sn-glycerol-3-phosphate acyltransferase
4. PA(20:4(8Z,11Z,14Z,17Z)/18:4(6Z,9Z,12Z,15Z)) + Water => DG(20:4(8Z,11Z,14Z,17Z)/18:4(6Z,9Z,12Z,15Z)/0:0) + Phosphate; catalyst: Phosphatidate phosphatase
5. DG(20:4(8Z,11Z,14Z,17Z)/18:4(6Z,9Z,12Z,15Z)/0:0) + Clupanodonoyl-CoA => TG(20:4(8Z,11Z,14Z,17Z)/18:4(6Z,9Z,12Z,15Z)/22:5(7Z,10Z,13Z,16Z,19Z)) + Coenzyme A; catalyst: Diacylglycerol O-acyltransferase

Pathway: De Novo Triacylglycerol Biosynthesis TG(20:4(8Z,11Z,14Z,17Z)/18:4(6Z,9Z,12Z,15Z)/22:5(7Z,10Z,13Z,16Z,19Z)) (PW159790)